# Cardiolipin Biosynthesis CL(16:0/16:0/20:3(11Z,14Z,17Z)/22:5(7Z,10Z,13Z,16Z,19Z)) (SMP0223423)

Organism: Homo sapiens
Category: Metabolite Pathway / Metabolic

## Summary
Cardiolipin (CL) is an important component of the inner mitochondrial membrane where it constitutes about 20% of the total lipid composition. It is essential for the optimal function of numerous enzymes that are involved in mitochondrial energy metabolism (Wikipedia). Cardiolipin biosynthesis occurs mainly in the mitochondria, but there also exists an alternative synthesis route for CDP-diacylglycerol that takes place in the endoplasmic reticulum. This second route may supplement this pathway. All membrane-localized enzymes are coloured dark green in the image. First, dihydroxyacetone phosphate (or glycerone phosphate) from glycolysis is used by the cytosolic enzyme glycerol-3-phosphate dehydrogenase [NAD(+)] to synthesize sn-glycerol 3-phosphate. Second, the mitochondrial outer membrane enzyme glycerol-3-phosphate acyltransferase esterifies an acyl-group to the sn-1 position of sn-glycerol 3-phosphate to form 1-acyl-sn-glycerol 3-phosphate (lysophosphatidic acid or LPA). Third, the enzyme 1-acyl-sn-glycerol-3-phosphate acyltransferase converts LPA into phosphatidic acid (PA or 1,2-diacyl-sn-glycerol 3-phosphate) by esterifying an acyl-group to the sn-2 position of the glycerol backbone. PA is then transferred to the inner mitochondrial membrane to continue cardiolipin synthesis. Fourth, magnesium-dependent phosphatidate cytidylyltransferase catalyzes the conversion of PA into CDP-diacylglycerol. Fifth, CDP-diacylglycerol--glycerol-3-phosphate 3-phosphatidyltransferase synthesizes phosphatidylglycerophosphate (PGP). Sixth, phosphatidylglycerophosphatase and protein-tyrosine phosphatase dephosphorylates PGP to form phosphatidylglycerol (PG). Last, cardiolipin synthase catalyzes the synthesis of cardiolipin by transferring a phosphatidyl group from a second CDP-diacylglycerol to PG. It requires a divalent metal cation cofactor.

## Proteins
Glycerol-3-phosphate dehydrogenase [NAD(+)], cytoplasmic (GPD1, P21695); 1-Acyl-sn-glycerol-3-phosphate acyltransferase epsilon (AGPAT5, Q9NUQ2); Phosphatidate cytidylyltransferase 2 (CDS2, O95674); CDP-diacylglycerol--glycerol-3-phosphate 3-phosphatidyltransferase, mitochondrial (PGS1, Q32NB8); Phosphatidylglycerophosphatase and protein-tyrosine phosphatase 1 (PTPMT1, Q8WUK0); Cardiolipin synthase (CRLS1, Q9UJA2); Glycerol-3-phosphate acyltransferase

## Genes in the diagram
GPAM

## Metabolites
CDP-DG(14:0/14:0); CDP-DG(16:0/14:0); Coenzyme A; Cytidine monophosphate; Cytidine triphosphate; Dihydroxyacetone phosphate; Glycerol 3-phosphate; Hydrogen Ion; LysoPA(16:0/0:0); NAD; NADH; Oleoyl-CoA; PA(16:0/14:0); PG(16:0/16:0); PGP(16:0/14:0); Phosphate; Pyrophosphate; Tetradecanoyl-CoA ; Water

## Reactions among these elements
1. Dihydroxyacetone phosphate + NADH => Glycerol 3-phosphate + NAD; enzyme: Glycerol-3-phosphate dehydrogenase [NAD(+)], cytoplasmic (GPD1)

## References
PMID 16678169, PMID 21173190, PMID 22409430, PMID 16460752, PMID 24549054, PMID 7772607, PMID 14702039, PMID 17974005